Bile acid metabolism in Escherichia coli KTE231
Subsystem of AGORA2 Escherichia coli KTE231, a genome-scale metabolic model of Escherichia coli KTE231, version 2.01. It holds 6 reactions and 2 genes.

1. 7-alpha-hydroxysteroid dehydrogenase
   Cholate + NAD+ <-> 3alpha,12alpha-Dihydroxy-7-oxo-5beta-cholanate + H+ + NADH  (cytosol)

2. 7-alpha hydroxysteroid dehydrogenase, NAD+ dependent, cholate specific, periplasmatic
   Cholate [periplasm] + NAD+ [cytosol] <-> 3alpha,12alpha-Dihydroxy-7-oxo-5beta-cholanate [periplasm] + H+ [cytosol] + NADH [cytosol]

3. 7-alpha hydroxysteroid dehydrogenase, NAD+ dependent, chenodeoxycholate specific, periplasmatic
   chenodeoxycholate [periplasm] + NAD+ [cytosol] <-> 7-Dehydrochenodeoxycholate [periplasm] + H+ [cytosol] + NADH [cytosol]

4. Glycodeoxycholate hydrolysis by bile salt hydrolase (EC 3.5.1.24), periplasmatic
   Glycodeoxycholic Acid + H2O -> deoxycholic acid + Glycine + H+  (periplasm)

5. rxn03289
   3alpha,7alpha,12alpha,24-Tetrahydroxy-5beta-cholestanoyl-CoA + NAD+ <-> 3alpha,7alpha,12alpha-trihydroxy-24-oxo-5beta-cholestan-26-oyl-CoA(4-) + H+ + NADH  (cytosol)
   Genes: WC9_RS11865 or WC9_RS03930

6. Taurodeoxycholate hydrolysis by bile salt hydrolase (EC 3.5.1.24), periplasmatic
   H2O + Taurodeoxycholic acid -> deoxycholic acid + Taurine  (periplasm)

Genes: WC9_RS11865, WC9_RS03930